One subsystem of SRR9205914.asm1 (Gibbons-Lab/2021_microbiome_course_data), a genome-scale metabolic model of an organism or community that the file does not name: 6 reactions and 4 genes.
The model file names no subsystems; reactions are grouped by the subsystem or pathway that their identifiers have in BiGG, VMH, KEGG or MetaCyc, so a group may be only a fragment of its pathway.

1. A6PAG
   ATP + D-Galactose -> ADP + D-Galactose 6-phosphate + H+  (cytosol)

2. CD6P
   CTP + D-Fructose 6-phosphate -> CDP + D-Fructose 1,6-bisphosphate + H+  (cytosol)
   Genes: k141_1_117

3. D Fructose 1 phosphate D glyceraldehyde 3 phosphate lyase, EC 4.1.2.13
   D-Fructose 1-phosphate <-> Dihydroxyacetone phosphate + D-Glyceraldehyde  (cytosol)
   Genes: k141_64_213

4. ID6P
   D-Fructose 6-phosphate + ITP -> D-Fructose 1,6-bisphosphate + H+ + IDP  (cytosol)
   Genes: k141_1_117

5. Mannose 1 phosphate guanylyltransferase, EC 2.7.7.13
   GTP + H+ + D-Mannose 1-phosphate -> GDP-D-mannose + Diphosphate  (cytosol)
   Genes: k141_12_14 or k141_47_1

6. UTP:D-fructose-6-phosphate 1-phosphotransferase EC:2.7.1.11
   D-Fructose 6-phosphate + UTP -> D-Fructose 1,6-bisphosphate + H+ + UDP  (cytosol)
   Genes: k141_1_117

Genes: k141_1_117, k141_64_213, k141_12_14, k141_47_1

Subsystem: Fructose and mannose metabolism